AGORA2 Yersinia enterocolitica subsp palearctica Y11: Glycerophospholipid metabolism (part 1 of 2)
Organism: Yersinia enterocolitica subsp palearctica Y11
207 reactions and 45 genes.

- 1-alkyl-sn-glycerol 3-phosphate(1-) + Acetyl-CoA + H+ <-> 2-Acetyl-1-alkyl-sn-glycero-3-phosphate + CoA in the cytosol. Acetyl-CoA:1-alkyl-sn-glycero-3-phosphate 2-O-acetyltransferase, encoded by astA [WP_005161241.1] or astA [Y11_RS05665].
- 14-methyl-hexa-decanoyl-ACP + CoA <-> acyl carrier protein + fa12coa,Anteiso-C17:0 CoA Anteisoheptadecanoyl-CoA in the cytosol. 14-methyl-hexa-decanoyl-ACP[acyl-carrier-protein] transferase (EC 2.3.1.180), encoded by fabD [Y11_RS02450] or fabD [WP_013650045.1].
- 2-methylbutanoyl-CoA(4-) + acyl carrier protein <-> 2-methylbutanoyl-ACP,2-methylbutyryl-ACP + CoA in the cytosol. 2-methylbutanoyl-CoA[acyl-carrier-protein] transferase (EC 2.3.1.180), encoded by fabD [Y11_RS02450] or fabD [WP_013650045.1].
- 12-methyl-tetra-decanoyl-ACP + CoA <-> acyl carrier protein + fa4coa,Anteiso-C15:0 CoA Anteisopentadecanoyl-CoA in the cytosol. 12-methyl-tetra-decanoyl-ACP[acyl-carrier-protein] transferase (EC 2.3.1.180), encoded by fabD [WP_013650045.1] or fabD [Y11_RS02450].
- acyl carrier protein + isobutyryl-CoA(4-) <-> 2-methylpropionyl-ACP,isobutyryl-ACP + CoA in the cytosol. 2-methylpropionyl-CoA[acyl-carrier-protein] transferase (EC 2.3.1.180), encoded by fabD [Y11_RS02450] or fabD [WP_013650045.1].
- 14-methyl-pentadecanoyl-ACP + CoA <-> acyl carrier protein + fa6coa,Iso-C16:0 CoA Isohexadecanoyl-CoA in the cytosol. 14-methyl-pentadecanoyl-ACP[acyl-carrier-protein] transferase (EC 2.3.1.180), encoded by fabD [Y11_RS02450] or fabD [WP_013650045.1].
- 15-methyl-hexa-decanoyl-ACP + CoA <-> acyl carrier protein + fa11coa, Iso-C17:0 CoA Isoheptadecanoyl-CoA in the cytosol. 15-methyl-hexa-decanoyl-ACP[acyl-carrier-protein] transferase (EC 2.3.1.180), encoded by fabD [WP_013650045.1] or fabD [Y11_RS02450].
- 13-methyl-tetra-decanoyl-ACP + CoA <-> acyl carrier protein + fa3coa,Iso-C15:0 CoA Isopentadecanoyl-CoA in the cytosol. 13-methyl-tetra-decanoyl-ACP[acyl-carrier-protein] transferase (EC 2.3.1.180), encoded by fabD [WP_013650045.1] or fabD [Y11_RS02450].
- 12-methyl-tridecanoyl-ACP + CoA <-> acyl carrier protein + fa1coa,Iso-C14:0 CoA Isotetradecanoyl-CoA in the cytosol. 12-methyl-tridecanoyl-ACP[acyl-carrier-protein] transferase (EC 2.3.1.180), encoded by fabD [WP_013650045.1] or fabD [Y11_RS02450].
- acyl carrier protein + Isovaleryl-CoA <-> 3-methylbutanoyl-ACP,isovaleryl-ACP + CoA in the cytosol. 3-methylbutanoyl-CoA[acyl-carrier-protein] transferase (EC 2.3.1.180), encoded by fabD [Y11_RS02450] or fabD [WP_013650045.1].
- CoA + Palmitoyl-ACP (n-C16:0ACP) <-> acyl carrier protein + Palmitoyl-CoA (n-C16:0CoA) in the cytosol. hexadecanoyl-ACP[acyl-carrier-protein] transferase (EC 2.3.1.180), encoded by fabD [WP_013650045.1] or fabD [Y11_RS02450].
- CoA + Octadecanoyl-ACP (n-C18:0ACP) <-> acyl carrier protein + Stearoyl-CoA (n-C18:0CoA) in the cytosol. stearyl-ACP[acyl-carrier-protein] transferase (EC 2.3.1.180), encoded by fabD [WP_013650045.1] or fabD [Y11_RS02450].
- CoA + Myristoyl-ACP (n-C14:0ACP) <-> acyl carrier protein + Tetradecanoyl-CoA (n-C14:0CoA) in the cytosol. tetradecanoyl-ACP[acyl-carrier-protein] transferase (EC 2.3.1.180), encoded by fabD [WP_013650045.1] or fabD [Y11_RS02450].
- 1-tetradecanoyl-sn-glycerol 3-phosphate + Tetradecanoyl-CoA (n-C14:0CoA) -> CoA + 1,2-ditetradecanoyl-sn-glycerol 3-phosphate in the cytosol. myristoyl-1-acylglycerol-3-phosphate O-acyltransferase (EC 2.3.1.51), encoded by Y11_RS11690 or Y11_RS11690 [WP_005160762.1].
- CTP + H+ + 1,2-ditetradecanoyl-sn-glycerol 3-phosphate -> CDP-1,2-ditetradecanoylglycerol + Diphosphate in the cytosol. CDP-diacylglycerol synthetase (n-C14:0) (EC 2.7.7.41), encoded by cdsA [WP_005164047.1] or cdsA [Y11_RS19535].
- CDP-1,2-ditetradecanoylglycerol + H2O -> CMP + 2 H+ + 1,2-ditetradecanoyl-sn-glycerol 3-phosphate in the cytosol. CDP-Diacylglycerol pyrophostatase (n-C14:0) (EC 3.6.1.26), encoded by Y11_RS14805.
- CDP-1,2-ditetradecanoylglycerol + Glycerol 3-phosphate -> CMP + H+ + Phosphatidylglycerophosphate (ditetradecanoyl, n-C14:0) in the cytosol. Phosphatidylglycerol synthase (n-C14:0) (EC 2.7.8.5), encoded by pgsA [Y11_RS06315] or pgsA [WP_005160174.1].
- H2O + Phosphatidylglycerophosphate (ditetradecanoyl, n-C14:0) -> Phosphatidylglycerol (ditetradecanoyl, n-C14:0) + phosphate in the cytosol. phosphatidylglycerol phosphate phosphatase (n-C14:0) (EC 3.1.3.27), encoded by (pgpA [WP_005166509.1] or pgpA [Y11_RS09760]) or (pgpB [WP_005165842.1] or pgpB [Y11_RS04895]).
- 2 Phosphatidylglycerol (ditetradecanoyl, n-C14:0) <-> cardiolipin (tetratetradecanoyl, n-C14:0) + Glycerol in the cytosol. myristoyl-cardiolipin synthase (EC 2.7.8.-), encoded by cls [Y11_RS05055].
- 2 Phosphatidylglycerol (dihexadecanoyl, n-C16:0) <-> cardiolipin (tetrahexadecanoyl, n-C16:0) + Glycerol in the cytosol. palmitoyl-cardiolipin synthase (EC 2.7.8.-), encoded by cls [Y11_RS05055].
- 2 Phosphatidylglycerol (dioctadecanoyl, n-C18:0) <-> cardiolipin (tetraoctadecanoyl, n-C18:0) + Glycerol in the cytosol. stearoyl-cardiolipin synthase (EC 2.7.8.-), encoded by cls [Y11_RS05055].
- 2 Phosphatidylglycerol (12-methyl-tetradecanoyl, anteiso-C15) <-> cardiolipin (12-methyl-tetradecanoyl, anteiso-C15) + Glycerol in the cytosol. anteisopentadecanoyl-cardiolipin synthase (EC 2.7.8.-), encoded by cls [Y11_RS05055].
- 2 Phosphatidylglycerol (14-methyl-hexadecanoyl, anteiso-C17) <-> cardiolipin (14-methyl-hexadecanoyl, anteiso-C17) + Glycerol in the cytosol. anteisoheptadecanoyl-cardiolipin synthase (EC 2.7.8.-), encoded by cls [Y11_RS05055].
- 2 Phosphatidylglycerol (12-methyltridecanoyl, iso-C14) <-> cardiolipin (12-methyl-tridecanoyl, iso-C14) + Glycerol in the cytosol. isotetradecanoyl-cardiolipin synthase (EC 2.7.8.-), encoded by cls [Y11_RS05055].
- 2 Phosphatidylglycerol (13-methyltetradecanoyl, iso-C15) <-> cardiolipin (13-methyl-tetradecanoyl, iso-C15) + Glycerol in the cytosol. isopentadecanoyl-cardiolipin synthase (EC 2.7.8.-), encoded by cls [Y11_RS05055].
- 2 Phosphatidylglycerol (14-methylpentadecanoyl, iso-C16) <-> cardiolipin (14-methyl-pentadecanoyl, iso-C16) + Glycerol in the cytosol. isohexadecanoyl-cardiolipin synthase (EC 2.7.8.-), encoded by cls [Y11_RS05055].
- 2 Phosphatidylglycerol (15-methyl-hexadecanoyl, iso-C17) <-> cardiolipin (15-methyl-hexadecanoyl, iso-C17) + Glycerol in the cytosol. isoheptadecanoyl-cardiolipin synthase (EC 2.7.8.-), encoded by cls [Y11_RS05055].
- Glycerol + NAD+ -> glycerone + H+ + NADH in the cytosol. Glycerol dehydrogenase (EC 1.1.1.6), encoded by (Y11_RS07720 or Y11_RS17925 [WP_005159135.1] or Y11_RS17925) or (Y11_RS07720 or Y11_RS17925 [WP_005159135.1] or Y11_RS17925).
- ATP + Glycerol -> ADP + Glycerol 3-phosphate + H+ in the cytosol. Glycerol Kinase (EC 2.7.1.30), encoded by glpK [WP_005163879.1] or glpK [Y11_RS13355].
- Dodecanoyl-ACP (n-C12:0ACP) + Glycerol 3-phosphate -> 1-acyl-sn-glycerol 3-phosphate(2-) + acyl carrier protein in the cytosol. glycerol-3-phosphate acyltransferase (C12:0) (EC 2.3.1.15), encoded by (plsB [Y11_RS13030] or plsY [WP_005160822.1]) or (plsX [Y11_RS02440] and plsY [Y11_RS11810]).
- 1-acyl-sn-glycerol 3-phosphate(2-) + Dodecanoyl-ACP (n-C12:0ACP) -> acyl carrier protein + 1,2-didodecanoyl-sn-glycerol 3-phosphate in the cytosol. 1-tetradecanoyl-sn-glycerol 3-phosphate O-acyltransferase (n-C12:0) (EC 2.3.1.51), encoded by Y11_RS11690 or Y11_RS11690 [WP_005160762.1].
- CTP + H+ + 1,2-didodecanoyl-sn-glycerol 3-phosphate -> CDP-1,2-didodecanoylglycerol + Diphosphate in the cytosol. CDP-diacylglycerol synthetase (n-C12:0) (EC 2.7.7.41), encoded by cdsA [WP_005164047.1] or cdsA [Y11_RS19535].
- CDP-1,2-didodecanoylglycerol + H2O -> CMP + 2 H+ + 1,2-didodecanoyl-sn-glycerol 3-phosphate in the cytosol. CDP-Diacylglycerol pyrophostatase (n-C12:0) (EC 3.6.1.26), encoded by Y11_RS14805.
- CDP-1,2-didodecanoylglycerol + Glycerol 3-phosphate -> CMP + H+ + Phosphatidylglycerophosphate (didodecanoyl, n-C12:0) in the cytosol. Phosphatidylglycerol synthase (n-C12:0) (EC 2.7.8.5), encoded by pgsA [Y11_RS06315] or pgsA [WP_005160174.1].
- H2O + Phosphatidylglycerophosphate (didodecanoyl, n-C12:0) -> Phosphatidylglycerol (didodecanoyl, n-C12:0) + phosphate in the cytosol. phosphatidylglycerol phosphate phosphatase (n-C14:0) (EC 3.1.3.27), encoded by (pgpA [WP_005166509.1] or pgpA [Y11_RS09760]) or (pgpB [WP_005165842.1] or pgpB [Y11_RS04895]).
- CDP-1,2-didodecanoylglycerol + L-serine -> CMP + H+ + phosphatidylserine (didodecanoyl, n-C12:0) in the cytosol. Phosphatidylserine syntase (n-C12:0) (EC 2.7.8.8), encoded by pssA [Y11_RS10280].
- H+ + phosphatidylserine (didodecanoyl, n-C12:0) -> CO2 + phosphatidylethanolamine (didodecanoyl, n-C12:0) in the cytosol. Phosphatidylserine decarboxylase (n-C12:0) (EC 4.1.1.65), encoded by asd [WP_005156446.1] or asd [Y11_RS17115].
- 1-acyl-sn-glycerol 3-phosphate(2-) + H2O -> laurate + Glycerol 3-phosphate + H+ in the cytosol. Lysophospholipase L1 (2-acylglycerophosphotidate, n-C12:0) (EC 3.1.1.5), encoded by pldB [Y11_RS16115] or pldB [WP_005166224.1].
- Glycerol 3-phosphate + Myristoyl-ACP (n-C14:0ACP) -> 1-tetradecanoyl-sn-glycerol 3-phosphate + acyl carrier protein in the cytosol. glycerol-3-phosphate acyltransferase (C14:0) (EC 2.3.1.15), encoded by (plsB [Y11_RS13030] or plsY [WP_005160822.1]) or (plsY [Y11_RS11810] and plsX [Y11_RS02440]).
- 1-tetradecanoyl-sn-glycerol 3-phosphate + Myristoyl-ACP (n-C14:0ACP) -> acyl carrier protein + 1,2-ditetradecanoyl-sn-glycerol 3-phosphate in the cytosol. 1-tetradecanoyl-sn-glycerol 3-phosphate O-acyltransferase (n-C14:0) (EC 2.3.1.51), encoded by Y11_RS11690 [WP_005160762.1] or Y11_RS11690.
- 1-tetradecanoyl-sn-glycerol 3-phosphate + H2O -> Glycerol 3-phosphate + H+ + tetradecanoate (n-C14:0) in the cytosol. Lysophospholipase L1 (2-acylglycerophosphotidate, n-C14:0) (EC 3.1.1.5), encoded by pldB [WP_005166224.1] or pldB [Y11_RS16115].
- Glycerol 3-phosphate + cis-tetradec-7-enoyl-[acyl-carrier protein] (n-C14:1) -> 1-tetradec-7-enoyl-sn-glycerol 3-phosphate + acyl carrier protein in the cytosol. glycerol-3-phosphate acyltransferase (C14:1) (EC 2.3.1.15), encoded by (plsY [WP_005160822.1] or plsB [Y11_RS13030]) or (plsY [Y11_RS11810] and plsX [Y11_RS02440]).
- 1-tetradec-7-enoyl-sn-glycerol 3-phosphate + cis-tetradec-7-enoyl-[acyl-carrier protein] (n-C14:1) -> acyl carrier protein + 1,2-ditetradec-7-enoyl-sn-glycerol 3-phosphate in the cytosol. 1-tetradec-7-enoyl-sn-glycerol 3-phosphate O-acyltransferase (n-C14:1) (EC 2.3.1.51), encoded by Y11_RS11690 or Y11_RS11690 [WP_005160762.1].
- CTP + H+ + 1,2-ditetradec-7-enoyl-sn-glycerol 3-phosphate -> CDP-1,2-ditetradec-7-enoylglycerol + Diphosphate in the cytosol. CDP-diacylglycerol synthetase (n-C14:1) (EC 2.7.7.41), encoded by cdsA [Y11_RS19535] or cdsA [WP_005164047.1].
- CDP-1,2-ditetradec-7-enoylglycerol + H2O -> CMP + 2 H+ + 1,2-ditetradec-7-enoyl-sn-glycerol 3-phosphate in the cytosol. CDP-Diacylglycerol pyrophostatase (n-C14:1) (EC 3.6.1.26), encoded by Y11_RS14805.
- CDP-1,2-ditetradec-7-enoylglycerol + Glycerol 3-phosphate -> CMP + H+ + Phosphatidylglycerophosphate (ditetradec-7-enoyl, n-C14:1) in the cytosol. Phosphatidylglycerol synthase (n-C14:1) (EC 2.7.8.5), encoded by pgsA [Y11_RS06315] or pgsA [WP_005160174.1].
- H2O + Phosphatidylglycerophosphate (ditetradec-7-enoyl, n-C14:1) -> Phosphatidylglycerol (ditetradec-7-enoyl, n-C14:1) + phosphate in the cytosol. phosphatidylglycerol phosphate phosphatase (n-C14:1) (EC 3.1.3.27), encoded by (pgpA [WP_005166509.1] or pgpA [Y11_RS09760]) or (pgpB [WP_005165842.1] or pgpB [Y11_RS04895]).
- CDP-1,2-ditetradec-7-enoylglycerol + L-serine -> CMP + H+ + phosphatidylserine (ditetradec-7-enoyl, n-C14:1) in the cytosol. Phosphatidylserine syntase (n-C14:1) (EC 2.7.8.8), encoded by pssA [Y11_RS10280].
- H+ + phosphatidylserine (ditetradec-7-enoyl, n-C14:1) -> CO2 + phosphatidylethanolamine (ditetradec-7-enoyl, n-C14:1) in the cytosol. Phosphatidylserine decarboxylase (n-C14:1) (EC 4.1.1.65), encoded by asd [Y11_RS17115] or asd [WP_005156446.1].
- 1-tetradec-7-enoyl-sn-glycerol 3-phosphate + H2O -> Glycerol 3-phosphate + H+ + tetradecenoate (n-C14:1) in the cytosol. Lysophospholipase L1 (2-acylglycerophosphotidate, n-C14:1) (EC 3.1.1.5), encoded by pldB [WP_005166224.1] or pldB [Y11_RS16115].
- Glycerol 3-phosphate + Palmitoyl-ACP (n-C16:0ACP) -> 1-hexadecanoyl-sn-glycerol 3-phosphate + acyl carrier protein in the cytosol. glycerol-3-phosphate acyltransferase (C16:0) (EC 2.3.1.15), encoded by (plsB [Y11_RS13030] or plsY [WP_005160822.1]) or (plsX [Y11_RS02440] and plsY [Y11_RS11810]).
- 1-hexadecanoyl-sn-glycerol 3-phosphate + Palmitoyl-CoA (n-C16:0CoA) -> CoA + 1,2-dihexadecanoyl-sn-glycerol 3-phosphate in the cytosol. palmitoyl-1-acylglycerol-3-phosphate O-acyltransferase (EC 2.3.1.51), encoded by Y11_RS11690 [WP_005160762.1] or Y11_RS11690.
- CTP + H+ + 1,2-dihexadecanoyl-sn-glycerol 3-phosphate -> CDP-1,2-dihexadecanoylglycerol + Diphosphate in the cytosol. CDP-diacylglycerol synthetase (n-C16:0) (EC 2.7.7.41), encoded by cdsA [WP_005164047.1] or cdsA [Y11_RS19535].
- CDP-1,2-dihexadecanoylglycerol + H2O -> CMP + 2 H+ + 1,2-dihexadecanoyl-sn-glycerol 3-phosphate in the cytosol. CDP-Diacylglycerol pyrophostatase (n-C16:0) (EC 3.6.1.26), encoded by Y11_RS14805.
- CDP-1,2-dihexadecanoylglycerol + Glycerol 3-phosphate -> CMP + H+ + Phosphatidylglycerophosphate (dihexadecanoyl, n-C16:0) in the cytosol. Phosphatidylglycerol synthase (n-C16:0) (EC 2.7.8.5), encoded by pgsA [WP_005160174.1] or pgsA [Y11_RS06315].
- H2O + Phosphatidylglycerophosphate (dihexadecanoyl, n-C16:0) -> Phosphatidylglycerol (dihexadecanoyl, n-C16:0) + phosphate in the cytosol. phosphatidylglycerol phosphate phosphatase (n-C16:0) (EC 3.1.3.27), encoded by (pgpA [Y11_RS09760] or pgpA [WP_005166509.1]) or (pgpB [Y11_RS04895] or pgpB [WP_005165842.1]).
- CDP-1,2-dihexadecanoylglycerol + L-serine -> CMP + H+ + phosphatidylserine (dihexadecanoyl, n-C16:0) in the cytosol. Phosphatidylserine syntase (n-C16:0) (EC 2.7.8.8), encoded by pssA [Y11_RS10280].
- H+ + phosphatidylserine (dihexadecanoyl, n-C16:0) -> CO2 + phosphatidylethanolamine (dihexadecanoyl, n-C16:0) in the cytosol. Phosphatidylserine decarboxylase (n-C16:0) (EC 4.1.1.65), encoded by asd [WP_005156446.1] or asd [Y11_RS17115].
- 1-hexadecanoyl-sn-glycerol 3-phosphate + Palmitoyl-ACP (n-C16:0ACP) -> acyl carrier protein + 1,2-dihexadecanoyl-sn-glycerol 3-phosphate in the cytosol. 1-hexadecanoyl-sn-glycerol 3-phosphate O-acyltransferase (n-C16:0) (EC 2.3.1.51), encoded by Y11_RS11690 or Y11_RS11690 [WP_005160762.1].
- 1-hexadecanoyl-sn-glycerol 3-phosphate + H2O -> Glycerol 3-phosphate + H+ + Hexadecanoate (n-C16:0) in the cytosol. Lysophospholipase L1 (2-acylglycerophosphotidate, n-C16:0) (EC 3.1.1.5), encoded by pldB [Y11_RS16115] or pldB [WP_005166224.1].
- Glycerol 3-phosphate + cis-hexadec-9-enoyl-[acyl-carrier protein] (n-C16:1) -> 1-hexadec-9-enoyl-sn-glycerol 3-phosphate + acyl carrier protein in the cytosol. glycerol-3-phosphate acyltransferase (C16:1) (EC 2.3.1.15), encoded by (plsY [WP_005160822.1] or plsB [Y11_RS13030]) or (plsY [Y11_RS11810] and plsX [Y11_RS02440]).
- 1-hexadec-9-enoyl-sn-glycerol 3-phosphate + cis-hexadec-9-enoyl-[acyl-carrier protein] (n-C16:1) -> acyl carrier protein + 1,2-dihexadec-9-enoyl-sn-glycerol 3-phosphate in the cytosol. 1-hexadec-7-enoyl-sn-glycerol 3-phosphate O-acyltransferase (n-C16:1) (EC 2.3.1.51), encoded by Y11_RS11690 or Y11_RS11690 [WP_005160762.1].
- CTP + H+ + 1,2-dihexadec-9-enoyl-sn-glycerol 3-phosphate -> CDP-1,2-dihexadec-9-enoylglycerol + Diphosphate in the cytosol. CDP-diacylglycerol synthetase (n-C16:1) (EC 2.7.7.41), encoded by cdsA [Y11_RS19535] or cdsA [WP_005164047.1].
- CDP-1,2-dihexadec-9-enoylglycerol + H2O -> CMP + 2 H+ + 1,2-dihexadec-9-enoyl-sn-glycerol 3-phosphate in the cytosol. CDP-Diacylglycerol pyrophostatase (n-C16:1) (EC 3.6.1.26), encoded by Y11_RS14805.
- CDP-1,2-dihexadec-9-enoylglycerol + Glycerol 3-phosphate -> CMP + H+ + Phosphatidylglycerophosphate (dihexadec-9-enoyl, n-C16:1) in the cytosol. Phosphatidylglycerol synthase (n-C16:1) (EC 2.7.8.5), encoded by pgsA [Y11_RS06315] or pgsA [WP_005160174.1].
- H2O + Phosphatidylglycerophosphate (dihexadec-9-enoyl, n-C16:1) -> Phosphatidylglycerol (dihexadec-9-enoyl, n-C16:1) + phosphate in the cytosol. phosphatidylglycerol phosphate phosphatase (n-C16:1) (EC 3.1.3.27), encoded by (pgpA [WP_005166509.1] or pgpA [Y11_RS09760]) or (pgpB [WP_005165842.1] or pgpB [Y11_RS04895]).
- CDP-1,2-dihexadec-9-enoylglycerol + L-serine -> CMP + H+ + phosphatidylserine (dihexadec-9-enoyl, n-C16:1) in the cytosol. Phosphatidylserine syntase (n-C16:1) (EC 2.7.8.8), encoded by pssA [Y11_RS10280].
- H+ + phosphatidylserine (dihexadec-9-enoyl, n-C16:1) -> CO2 + phosphatidylethanolamine (dihexadec-9enoyl, n-C16:1) in the cytosol. Phosphatidylserine decarboxylase (n-C16:1) (EC 4.1.1.65), encoded by asd [WP_005156446.1] or asd [Y11_RS17115].
- 1-hexadec-9-enoyl-sn-glycerol 3-phosphate + H2O -> Glycerol 3-phosphate + H+ + Hexadecenoate (n-C16:1) in the cytosol. Lysophospholipase L1 (2-acylglycerophosphotidate, n-C16:1) (EC 3.1.1.5), encoded by pldB [WP_005166224.1] or pldB [Y11_RS16115].
- Glycerol 3-phosphate + Octadecanoyl-ACP (n-C18:0ACP) -> 1-octadecanoyl-sn-glycerol 3-phosphate + acyl carrier protein in the cytosol. glycerol-3-phosphate acyltransferase (C18:0) (EC 2.3.1.15), encoded by (plsY [WP_005160822.1] or plsB [Y11_RS13030]) or (plsY [Y11_RS11810] and plsX [Y11_RS02440]).
- 1-octadecanoyl-sn-glycerol 3-phosphate + Stearoyl-CoA (n-C18:0CoA) -> CoA + 1,2-dioctadecanoyl-sn-glycerol 3-phosphate in the cytosol. stearoyl-1-acylglycerol-3-phosphate O-acyltransferase (EC 2.3.1.51), encoded by Y11_RS11690 [WP_005160762.1] or Y11_RS11690.
- CTP + H+ + 1,2-dioctadecanoyl-sn-glycerol 3-phosphate -> CDP-1,2-dioctadecanoylglycerol + Diphosphate in the cytosol. CDP-diacylglycerol synthetase (n-C18:0) (EC 2.7.7.41), encoded by cdsA [WP_005164047.1] or cdsA [Y11_RS19535].
- CDP-1,2-dioctadecanoylglycerol + H2O -> CMP + 2 H+ + 1,2-dioctadecanoyl-sn-glycerol 3-phosphate in the cytosol. CDP-Diacylglycerol pyrophostatase (n-C18:0) (EC 3.6.1.26), encoded by Y11_RS14805.
- CDP-1,2-dioctadecanoylglycerol + Glycerol 3-phosphate -> CMP + H+ + Phosphatidylglycerophosphate (dioctadecanoyl, n-C18:0) in the cytosol. Phosphatidylglycerol synthase (n-C18:0) (EC 2.7.8.5), encoded by pgsA [WP_005160174.1] or pgsA [Y11_RS06315].
- H2O + Phosphatidylglycerophosphate (dioctadecanoyl, n-C18:0) -> Phosphatidylglycerol (dioctadecanoyl, n-C18:0) + phosphate in the cytosol. phosphatidylglycerol phosphate phosphatase (n-C18:0) (EC 3.1.3.27), encoded by (pgpA [WP_005166509.1] or pgpA [Y11_RS09760]) or (pgpB [WP_005165842.1] or pgpB [Y11_RS04895]).
- CDP-1,2-dioctadecanoylglycerol + L-serine -> CMP + H+ + phosphatidylserine (dioctadecanoyl, n-C18:0) in the cytosol. Phosphatidylserine syntase (n-C18:0) (EC 2.7.8.8), encoded by pssA [Y11_RS10280].
- H+ + phosphatidylserine (dioctadecanoyl, n-C18:0) -> CO2 + phosphatidylethanolamine (dioctadecanoyl, n-C18:0) in the cytosol. Phosphatidylserine decarboxylase (n-C18:0) (EC 4.1.1.65), encoded by asd [Y11_RS17115] or asd [WP_005156446.1].
- 1-octadecanoyl-sn-glycerol 3-phosphate + Octadecanoyl-ACP (n-C18:0ACP) -> acyl carrier protein + 1,2-dioctadecanoyl-sn-glycerol 3-phosphate in the cytosol. 1-octadecanoyl-sn-glycerol 3-phosphate O-acyltransferase (n-C18:0) (EC 2.3.1.51), encoded by Y11_RS11690 or Y11_RS11690 [WP_005160762.1].
- 1-octadecanoyl-sn-glycerol 3-phosphate + H2O -> Glycerol 3-phosphate + H+ + octadecanoate (n-C18:0) in the cytosol. Lysophospholipase L1 (2-acylglycerophosphotidate, n-C18:0) (EC 3.1.1.5), encoded by pldB [Y11_RS16115] or pldB [WP_005166224.1].
- Glycerol 3-phosphate + cis-octadec-11-enoyl-[acyl-carrier protein] (n-C18:1) -> 1-octadec-11-enoyl-sn-glycerol 3-phosphate + acyl carrier protein in the cytosol. glycerol-3-phosphate acyltransferase (C18:1) (EC 2.3.1.15), encoded by (plsY [WP_005160822.1] or plsB [Y11_RS13030]) or (plsY [Y11_RS11810] and plsX [Y11_RS02440]).
- 1-octadec-11-enoyl-sn-glycerol 3-phosphate + cis-octadec-11-enoyl-[acyl-carrier protein] (n-C18:1) -> acyl carrier protein + 1,2-dioctadec-11-enoyl-sn-glycerol 3-phosphate in the cytosol. 1-octadec-7-enoyl-sn-glycerol 3-phosphate O-acyltransferase (n-C18:1) (EC 2.3.1.51), encoded by Y11_RS11690 [WP_005160762.1] or Y11_RS11690.
- CTP + H+ + 1,2-dioctadec-11-enoyl-sn-glycerol 3-phosphate -> CDP-1,2-dioctadec-11-enoylglycerol + Diphosphate in the cytosol. CDP-diacylglycerol synthetase (n-C18:1) (EC 2.7.7.41), encoded by cdsA [Y11_RS19535] or cdsA [WP_005164047.1].
- CDP-1,2-dioctadec-11-enoylglycerol + H2O -> CMP + 2 H+ + 1,2-dioctadec-11-enoyl-sn-glycerol 3-phosphate in the cytosol. CDP-Diacylglycerol pyrophostatase (n-C18:1) (EC 3.6.1.26), encoded by Y11_RS14805.
- CDP-1,2-dioctadec-11-enoylglycerol + Glycerol 3-phosphate -> CMP + H+ + Phosphatidylglycerophosphate (dioctadec-11-enoyl, n-C18:1) in the cytosol. Phosphatidylglycerol synthase (n-C18:1) (EC 2.7.8.5), encoded by pgsA [Y11_RS06315] or pgsA [WP_005160174.1].
- H2O + Phosphatidylglycerophosphate (dioctadec-11-enoyl, n-C18:1) -> Phosphatidylglycerol (dioctadec-11-enoyl, n-C18:1) + phosphate in the cytosol. phosphatidylglycerol phosphate phosphatase (n-C18:1) (EC 3.1.3.27), encoded by (pgpA [Y11_RS09760] or pgpA [WP_005166509.1]) or (pgpB [Y11_RS04895] or pgpB [WP_005165842.1]).
- CDP-1,2-dioctadec-11-enoylglycerol + L-serine -> CMP + H+ + phosphatidylserine (dioctadec-11-enoyl, n-C18:1) in the cytosol. Phosphatidylserine syntase (n-C18:1) (EC 2.7.8.8), encoded by pssA [Y11_RS10280].
- H+ + phosphatidylserine (dioctadec-11-enoyl, n-C18:1) -> CO2 + phosphatidylethanolamine (dioctadec-11-enoyl, n-C18:1) in the cytosol. Phosphatidylserine decarboxylase (n-C18:1) (EC 4.1.1.65), encoded by asd [WP_005156446.1] or asd [Y11_RS17115].
- 1-octadec-11-enoyl-sn-glycerol 3-phosphate + H2O -> Glycerol 3-phosphate + H+ + octadecenoate (n-C18:1) in the cytosol. Lysophospholipase L1 (2-acylglycerophosphotidate, n-C18:1) (EC 3.1.1.5), encoded by pldB [WP_005166224.1] or pldB [Y11_RS16115].
- fa4coa,Anteiso-C15:0 CoA Anteisopentadecanoyl-CoA + Glycerol 3-phosphate + H+ -> 1-anteisopentadecanoyl-sn-glycerol 3-phosphate (12-methyl-tetradecanoyl, anteiso-C15) + CoA in the cytosol. anteisopentadecanoyl-glycerol-3-phosphate O-acyltransferase (EC 2.3.1.15), encoded by (plsY [WP_005160822.1] or plsB [Y11_RS13030]) or (plsY [Y11_RS11810] and plsX [Y11_RS02440]).
- 1-anteisopentadecanoyl-sn-glycerol 3-phosphate (12-methyl-tetradecanoyl, anteiso-C15) + fa4coa,Anteiso-C15:0 CoA Anteisopentadecanoyl-CoA -> CoA + H+ + 1,2-dianteisopentadecanoyl-sn-glycerol 3-phosphate (12-methyl-tetradecanoyl, anteiso-C15) in the cytosol. anteisopentadecanoyl-1-acylglycerol-3-phosphate O-acyltransferase (EC 2.3.1.51), encoded by Y11_RS11690 or Y11_RS11690 [WP_005160762.1].
- CTP + H+ + 1,2-dianteisopentadecanoyl-sn-glycerol 3-phosphate (12-methyl-tetradecanoyl, anteiso-C15) -> CDP-1,2-dianteisopentadecanoylglycerol (12-methyl-tetradecanoyl, anteiso-C15) + Diphosphate in the cytosol. anteisopentadecanoyl-phosphatidate cytidylyltransferase (EC 2.7.7.41), encoded by cdsA [WP_005164047.1] or cdsA [Y11_RS19535].
- CDP-1,2-dianteisopentadecanoylglycerol (12-methyl-tetradecanoyl, anteiso-C15) + Glycerol 3-phosphate -> CMP + H+ + Phosphatidylglycerophosphate (12-methyl-tetradecanoyl, anteiso-C15) in the cytosol. anteisopentadecanoyl-CDPdiacylglycerolsn-glycerol-3-phosphate 3-phosphatidyltransferase (EC 2.7.8.5), encoded by pgsA [WP_005160174.1] or pgsA [Y11_RS06315].
- H2O + Phosphatidylglycerophosphate (12-methyl-tetradecanoyl, anteiso-C15) -> Phosphatidylglycerol (12-methyl-tetradecanoyl, anteiso-C15) + phosphate in the cytosol. anteisopentadecanoyl-Phosphatidylglycerophosphate phosphohydrolase (EC 3.1.3.27), encoded by (pgpA [Y11_RS09760] or pgpA [WP_005166509.1]) or (pgpB [WP_005165842.1] or pgpB [Y11_RS04895]).
- CDP-1,2-dianteisopentadecanoylglycerol (12-methyl-tetradecanoyl, anteiso-C15) + L-serine -> CMP + H+ + Phosphatidylserine (12-methyl-tetradecanoyl, anteiso-C15) in the cytosol. anteisopentadecanoyl-CDPdiacylglycerol-serine O-phosphatidyltransferase (EC 2.7.8.8), encoded by pssA [Y11_RS10280].
- H+ + Phosphatidylserine (12-methyl-tetradecanoyl, anteiso-C15) -> CO2 + Phosphatidylethanolamine (12-methyl-tetradecanoyl, anteiso-C15) in the cytosol. anteisopentadecanoyl-phosphatidylserine decarboxylase (EC 4.1.1.65), encoded by asd [WP_005156446.1] or asd [Y11_RS17115].
- fa12coa,Anteiso-C17:0 CoA Anteisoheptadecanoyl-CoA + Glycerol 3-phosphate -> 1-anteisoheptadecanoyl-sn-glycerol 3-phosphate (14-methyl-hexadecanoyl, anteiso-C17) + CoA in the cytosol. anteisoheptadecanoyl-glycerol-3-phosphate O-acyltransferase (EC 2.3.1.15), encoded by (plsB [Y11_RS13030] or plsY [WP_005160822.1]) or (plsY [Y11_RS11810] and plsX [Y11_RS02440]).
- 1-anteisoheptadecanoyl-sn-glycerol 3-phosphate (14-methyl-hexadecanoyl, anteiso-C17) + fa12coa,Anteiso-C17:0 CoA Anteisoheptadecanoyl-CoA -> CoA + 1,2-dianteisoheptadecanoyl-sn-glycerol 3-phosphate (14-methyl-hexadecanoyl, anteiso-C17) in the cytosol. anteisoheptadecanoyl-1-acylglycerol-3-phosphate O-acyltransferase (EC 2.3.1.51), encoded by Y11_RS11690 [WP_005160762.1] or Y11_RS11690.
- CTP + H+ + 1,2-dianteisoheptadecanoyl-sn-glycerol 3-phosphate (14-methyl-hexadecanoyl, anteiso-C17) -> CDP-1,2-dianteisoheptadecanoylglycerol (14-methyl-hexadecanoyl, anteiso-C17) + Diphosphate in the cytosol. anteisoheptadecanoyl-phosphatidate cytidylyltransferase (EC 2.7.7.41), encoded by cdsA [WP_005164047.1] or cdsA [Y11_RS19535].
- CDP-1,2-dianteisoheptadecanoylglycerol (14-methyl-hexadecanoyl, anteiso-C17) + Glycerol 3-phosphate -> CMP + H+ + Phosphatidylglycerophosphate (14-methyl-hexadecanoyl, anteiso-C17) in the cytosol. anteisoheptadecanoyl-CDPdiacylglycerolsn-glycerol-3-phosphate 3-phosphatidyltransferase (EC 2.7.8.5), encoded by pgsA [WP_005160174.1] or pgsA [Y11_RS06315].
- H2O + Phosphatidylglycerophosphate (14-methyl-hexadecanoyl, anteiso-C17) -> Phosphatidylglycerol (14-methyl-hexadecanoyl, anteiso-C17) + phosphate in the cytosol. anteisoheptadecanoyl-Phosphatidylglycerophosphate phosphohydrolase (EC 3.1.3.27), encoded by (pgpA [WP_005166509.1] or pgpA [Y11_RS09760]) or (pgpB [WP_005165842.1] or pgpB [Y11_RS04895]).
- CDP-1,2-dianteisoheptadecanoylglycerol (14-methyl-hexadecanoyl, anteiso-C17) + L-serine -> CMP + H+ + Phosphatidylserine (14-methyl-hexadecanoyl, anteiso-C17) in the cytosol. anteisoheptadecanoyl-CDPdiacylglycerol-serine O-phosphatidyltransferase (EC 2.7.8.8), encoded by pssA [Y11_RS10280].
- H+ + Phosphatidylserine (14-methyl-hexadecanoyl, anteiso-C17) -> CO2 + Phosphatidylethanolamine (14-methyl-hexadecanoyl, anteiso-C17) in the cytosol. anteisoheptadecanoyl-phosphatidylserine decarboxylase (EC 4.1.1.65), encoded by asd [WP_005156446.1] or asd [Y11_RS17115].
- Glycerol 3-phosphate + H+ + fa1coa,Iso-C14:0 CoA Isotetradecanoyl-CoA -> 1-isotetradecanoyl-sn-glycerol 3-phosphate (12-methyl-tridecanoyl, iso-C14) + CoA in the cytosol. isotetradecanoyl-glycerol-3-phosphate O-acyltransferase (EC 2.3.1.15), encoded by (plsB [Y11_RS13030] or plsY [WP_005160822.1]) or (plsX [Y11_RS02440] and plsY [Y11_RS11810]).
- 1-isotetradecanoyl-sn-glycerol 3-phosphate (12-methyl-tridecanoyl, iso-C14) + fa1coa,Iso-C14:0 CoA Isotetradecanoyl-CoA -> CoA + H+ + 1,2-diisotetradecanoyl-sn-glycerol 3-phosphate (12-methyl-tridecanoyl, iso-C14) in the cytosol. isotetradecanoyl-1-acylglycerol-3-phosphate O-acyltransferase (EC 2.3.1.51), encoded by Y11_RS11690 or Y11_RS11690 [WP_005160762.1].